A KEGG organism pathway
Organism: Bifidobacterium breve DSM 20213 = JCM 1192 (Prokaryotes > Bacteria > Actinomycetota > Bifidobacterium)
The steps and any description are KEGG's general ones. This genome's genes are matched to them by orthology.

[Reaction sequence 1]
1. Acetyl-CoA <=> Acetyl phosphate. Acetyl-CoA + Orthophosphate <=> CoA + Acetyl phosphate (R00230, EC 2.3.1.8). Catalysed by phosphate acetyltransferase: BBBR_0724.
2. Acetyl phosphate <=> Acetate. ATP + Acetate <=> ADP + Acetyl phosphate (R00315, EC 2.7.2.1). Catalysed by acetate kinase: BBBR_0723.

[Further reactions]
Succinate <=> Fumarate. Quinone + Succinate <=> Hydroquinone + Fumarate (R02164, EC 1.3.5.1). Catalysed by succinate dehydrogenase flavoprotein subunit: BBBR_0770; succinate dehydrogenase iron-sulfur subunit: BBBR_0769.
Phosphoenolpyruvate => Oxaloacetate. Orthophosphate + Oxaloacetate <=> H2O + Phosphoenolpyruvate + CO2 (R00345, EC 4.1.1.31). Catalysed by phosphoenolpyruvate carboxylase: BBBR_0034.
Succinate => Succinyl-CoA. ATP + Succinate + CoA <=> ADP + Orthophosphate + Succinyl-CoA (R00405, EC 6.2.1.5). Catalysed by succinyl-CoA synthetase alpha subunit: BBBR_0968; succinyl-CoA synthetase beta subunit: BBBR_0967.
2-Oxoglutarate => Isocitrate. Isocitrate + NADP+ <=> 2-Oxoglutarate + CO2 + NADPH + H+ (R00267, EC 1.1.1.42). Catalysed by isocitrate dehydrogenase: BBBR_1063.
Isocitrate => cis-Aconitate. Isocitrate <=> cis-Aconitate + H2O (R01900, EC 4.2.1.3). Catalysed by aconitate hydratase: BBBR_1194.
cis-Aconitate => Citrate. Citrate <=> cis-Aconitate + H2O (R01325, EC 4.2.1.3). Catalysed by aconitate hydratase: BBBR_1194.
Formate + Tetrahydrofolate => 10-Formyltetrahydrofolate. Tetrahydrofolate + Formate + ATP <=> ADP + Orthophosphate + 10-Formyltetrahydrofolate (R00943, EC 6.3.4.3). Catalysed by formate--tetrahydrofolate ligase: BBBR_0164.
10-Formyltetrahydrofolate => 5,10-Methenyltetrahydrofolate. 5,10-Methenyltetrahydrofolate + H2O <=> 10-Formyltetrahydrofolate + H+ (R01655, EC 3.5.4.9). Catalysed by methylenetetrahydrofolate dehydrogenase (NADP+) / methenyltetrahydrofolate cyclohydrolase: BBBR_0704.
5,10-Methenyltetrahydrofolate => 5,10-Methylenetetrahydrofolate. 5,10-Methylenetetrahydrofolate + NADP+ <=> 5,10-Methenyltetrahydrofolate + NADPH (R01220, EC 1.5.1.5). Catalysed by methylenetetrahydrofolate dehydrogenase (NADP+) / methenyltetrahydrofolate cyclohydrolase: BBBR_0704.
5,10-Methylenetetrahydrofolate => 5-Methyltetrahydrofolate. 5-Methyltetrahydrofolate + NAD+ <=> 5,10-Methylenetetrahydrofolate + NADH + H+ (R07168, EC 1.5.1.54). Catalysed by methylenetetrahydrofolate reductase (NADH): BBBR_0918.

Name of this pathway: Carbon fixation pathways in prokaryotes - Bifidobacterium breve DSM 20213 = JCM 1192
KEGG pathway bbrd00720
Class: Metabolism > Energy metabolism

[Modules complete in this genome]
Phosphate acetyltransferase-acetate kinase pathway, acetyl-CoA => acetate (M00579)
